Primary bile acid biosynthesis in Lactiplantibacillus plantarum
Subsystem of Lactobacillus plantarum strain Nizo2801 (Tjmoutinho/Lactobacillus), a genome-scale metabolic model of Lactiplantibacillus plantarum. It holds 6 reactions and 4 genes.
The model file names no subsystems; reactions are grouped by the subsystem or pathway that their identifiers have in BiGG, VMH, KEGG or MetaCyc, so a group may be only a fragment of its pathway.

- H2O + Taurochenodeoxycholate ⇌ Taurine + Chenodiol in the cytosol. chenodeoxycholoyltaurine amidohydrolase (EC 3.5.1.24, 3.5.1.74), encoded by 1590_._215_._peg_._3092.
- H2O + Taurocholate ⇌ Taurine + Cholate in the cytosol. Taurocholate amidohydrolase (EC 3.5.1.24), encoded by 1590_._215_._peg_._3092.
- H2O + Glycocholate ⇌ Glycine + Cholate in the cytosol. Glycocholate amidohydrolase (EC 3.5.1.24), encoded by 1590_._215_._peg_._3092.
- H2O + Glycochenodeoxycholate ⇌ Glycine + Chenodiol in the cytosol. Glycochenodeoxycholate amidohydrolase (EC 3.5.1.24), encoded by 1590_._215_._peg_._3092.
- Propionyl-CoA + Choloyl-CoA ⇌ CoA + 3alpha,7alpha,12alpha-Trihydroxy-5beta-24-oxocholestanoyl-CoA in the cytosol. 3alpha,7alpha,12alpha-trihydroxy-5beta-cholanoyl-CoA:propanoyl-CoA C-acyltransferase (EC 2.3.1.176), encoded by 1590_._215_._peg_._1070 or 1590_._215_._peg_._2921 or 1590_._215_._peg_._3137.
- Propionyl-CoA + Chenodeoxycholoyl-CoA ⇌ CoA + 3alpha,7alpha-Dihydroxy-5beta-24-oxocholestanoyl-CoA in the cytosol. Propanoyl-CoA:acetyl-CoA C-acyltransferase (EC 2.3.1.176), encoded by 1590_._215_._peg_._1070 or 1590_._215_._peg_._2921 or 1590_._215_._peg_._3137.